Biosynthesis of secondary metabolites - Minicystis rosea (part 3 of 3)
KEGG pathway mrm01110
Organism: Minicystis rosea (Prokaryotes > Bacteria > Myxococcota > Minicystis)
Derived from the reference map by orthology, which does not show that the pathway is active here.

## Further reactions
N-Acetyl-L-glutamate 5-semialdehyde <=> N-Acetyl-L-glutamate 5-phosphate. N-Acetyl-L-glutamate 5-semialdehyde + Orthophosphate + NADP+ <=> N-Acetyl-L-glutamate 5-phosphate + NADPH + H+ (R03443, EC 1.2.1.38). Catalysed by N-acetyl-gamma-glutamyl-phosphate reductase: A7982_00315.
S-Adenosylmethioninamine + Putrescine <=> Spermidine. S-Adenosylmethioninamine + Putrescine <=> 5'-Methylthioadenosine + Spermidine (R01920, EC 2.5.1.16). Catalysed by spermidine synthase: A7982_00987, A7982_04197, A7982_06726, A7982_06751, A7982_08313, A7982_09748.
sn-Glycerol 3-phosphate <=> Glycerone phosphate. sn-Glycerol 3-phosphate + NAD+ <=> Glycerone phosphate + NADH + H+ (R00842, EC 1.1.1.94). Catalysed by glycerol-3-phosphate dehydrogenase (NAD(P)+): A7982_08288, A7982_08677.
sn-Glycerol 3-phosphate <=> Glycerone phosphate. sn-Glycerol 3-phosphate + NADP+ <=> Glycerone phosphate + NADPH + H+ (R00844, EC 1.1.1.94). Catalysed by glycerol-3-phosphate dehydrogenase (NAD(P)+): A7982_08288, A7982_08677.
sn-Glycerol 3-phosphate <=> Glycerone phosphate. sn-Glycerol 3-phosphate + FAD <=> Glycerone phosphate + FADH2 (R00848, EC 1.1.5.3). Catalysed by glycerol-3-phosphate dehydrogenase: A7982_00309, A7982_09578; glycerol-3-phosphate dehydrogenase subunit B: A7982_09579; glycerol-3-phosphate dehydrogenase subunit C: A7982_12747.
sn-Glycerol 3-phosphate <=> 1-Acyl-sn-glycerol 3-phosphate. sn-Glycerol 3-phosphate + Acyl-CoA <=> 1-Acyl-sn-glycerol 3-phosphate + CoA (R00851, EC 2.3.1.15). Catalysed by glycerol-3-phosphate O-acyltransferase: A7982_08676, A7982_10262.
D-Ribulose 5-phosphate <=> D-Xylulose 5-phosphate (R01529, EC 5.1.3.1). Catalysed by ribulose-phosphate 3-epimerase: A7982_09003.
3-Methoxy-4-hydroxy-5-polyprenylbenzoate <=> 2-Polyprenyl-6-methoxyphenol. 3-Methoxy-4-hydroxy-5-polyprenylbenzoate <=> 2-Polyprenyl-6-methoxyphenol + CO2 (R08772, EC 4.1.1.130). Catalysed by 4-hydroxy-3-methoxy-5-polyprenylbenzoate decarboxylase: A7982_02912, A7982_05224.
2-Polyprenyl-6-methoxy-1,4-benzoquinone <=> 2-Polyprenyl-3-methyl-6-methoxy-1,4-benzoquinone. 2-Polyprenyl-6-methoxy-1,4-benzoquinone + S-Adenosyl-L-methionine <=> 2-Polyprenyl-3-methyl-6-methoxy-1,4-benzoquinone + S-Adenosyl-L-homocysteine (R08774). Catalysed by demethylmenaquinone methyltransferase / 2-methoxy-6-polyprenyl-1,4-benzoquinol methylase: A7982_03743.
D-Fructose 6-phosphate <=> D-Fructose 1,6-bisphosphate. ATP + D-Fructose 6-phosphate <=> ADP + D-Fructose 1,6-bisphosphate (R00756, EC 2.7.1.11). Catalysed by ATP-dependent phosphofructokinase / diphosphate-dependent phosphofructokinase: A7982_07119, A7982_07630, A7982_09421.
D-Fructose 1,6-bisphosphate <=> Glycerone phosphate + D-Glyceraldehyde 3-phosphate (R01068, EC 4.1.2.13). Catalysed by fructose-bisphosphate aldolase, class I: A7982_12214; fructose-bisphosphate aldolase / 2-amino-3,7-dideoxy-D-threo-hept-6-ulosonate synthase: A7982_01287.
D-Glyceraldehyde 3-phosphate <=> Glycerone phosphate (R01015, EC 5.3.1.1). Catalysed by triosephosphate isomerase (TIM): A7982_04316, A7982_07487.
D-Glyceraldehyde 3-phosphate <=> 3-Phospho-D-glyceroyl phosphate. D-Glyceraldehyde 3-phosphate + Orthophosphate + NAD+ <=> 3-Phospho-D-glyceroyl phosphate + NADH + H+ (R01061, EC 1.2.1.12). Catalysed by glyceraldehyde 3-phosphate dehydrogenase (phosphorylating): A7982_07485.
D-Glyceraldehyde 3-phosphate + D-Fructose 6-phosphate <=> D-Erythrose 4-phosphate + D-Xylulose 5-phosphate. D-Fructose 6-phosphate + D-Glyceraldehyde 3-phosphate <=> D-Erythrose 4-phosphate + D-Xylulose 5-phosphate (R01067, EC 2.2.1.1). Catalysed by transketolase: A7982_03238, A7982_03263, A7982_08416, A7982_08417.
D-Glyceraldehyde 3-phosphate + Sedoheptulose 7-phosphate <=> D-Xylulose 5-phosphate + D-Ribose 5-phosphate. Sedoheptulose 7-phosphate + D-Glyceraldehyde 3-phosphate <=> D-Ribose 5-phosphate + D-Xylulose 5-phosphate (R01641, EC 2.2.1.1). Catalysed by transketolase: A7982_03238, A7982_03263, A7982_08416, A7982_08417.
D-Ribose 5-phosphate <=> 5-Phospho-alpha-D-ribose 1-diphosphate. ATP + D-Ribose 5-phosphate <=> AMP + 5-Phospho-alpha-D-ribose 1-diphosphate (R01049, EC 2.7.6.1). Catalysed by ribose-phosphate pyrophosphokinase: A7982_07540, A7982_11385.
D-Ribose 5-phosphate <=> D-Ribulose 5-phosphate (R01056, EC 5.3.1.6). Catalysed by ribose 5-phosphate isomerase A: A7982_12751.
D-Glyceraldehyde 3-phosphate + Sedoheptulose 7-phosphate <=> D-Erythrose 4-phosphate + D-Fructose 6-phosphate. Sedoheptulose 7-phosphate + D-Glyceraldehyde 3-phosphate <=> D-Erythrose 4-phosphate + D-Fructose 6-phosphate (R08575, EC 2.2.1.2). Catalysed by transaldolase: A7982_03017, A7982_08253, A7982_11689.
D-Fructose 6-phosphate <=> D-Fructose 1,6-bisphosphate. D-Fructose 1,6-bisphosphate + H2O <=> D-Fructose 6-phosphate + Orthophosphate (R00762, EC 3.1.3.11). Catalysed by fructose-1,6-bisphosphatase I: A7982_12215; fructose-1,6-bisphosphatase III: A7982_10175.
L-Aspartate 4-semialdehyde + 6-Deoxy-5-ketofructose 1-phosphate <=> 2-Amino-3,7-dideoxy-D-threo-hept-6-ulosonic acid. L-Aspartate 4-semialdehyde + 6-Deoxy-5-ketofructose 1-phosphate <=> 2-Amino-3,7-dideoxy-D-threo-hept-6-ulosonic acid + Hydroxypyruvaldehyde phosphate (R08568, EC 2.2.1.10). Catalysed by fructose-bisphosphate aldolase / 2-amino-3,7-dideoxy-D-threo-hept-6-ulosonate synthase: A7982_01287.
D-Fructose 6-phosphate <=> D-Fructose 1,6-bisphosphate. Diphosphate + D-Fructose 6-phosphate <=> Orthophosphate + D-Fructose 1,6-bisphosphate (R00764, EC 2.7.1.90). Catalysed by ATP-dependent phosphofructokinase / diphosphate-dependent phosphofructokinase: A7982_07119, A7982_07630, A7982_09421.
L-2-Aminoadipate <=> 2-Oxoadipate. L-2-Aminoadipate + 2-Oxoglutarate <=> 2-Oxoadipate + L-Glutamate (R01939, EC 2.6.1.39). Catalysed by 2-aminoadipate transaminase: A7982_12345.
2-Oxoadipate <=> Glutaryl-CoA. 2-Oxoadipate + CoA + NAD+ <=> Glutaryl-CoA + CO2 + NADH + H+ (R01933, EC 1.2.1.-). Catalysed by dihydrolipoyl dehydrogenase: A7982_08670, A7982_11365; 2-oxoglutarate dehydrogenase E2 component (dihydrolipoamide succinyltransferase): A7982_07166.
Glutaryl-CoA <=> Crotonoyl-CoA. Glutaryl-CoA + Electron-transferring flavoprotein <=> Crotonoyl-CoA + Reduced electron-transferring flavoprotein + CO2 (R02488, EC 1.3.8.6). Catalysed by glutaryl-CoA dehydrogenase: A7982_07153.
Indole <=> L-Tryptophan. L-Serine + Indole <=> L-Tryptophan + H2O (R00674, EC 4.2.1.20). Catalysed by tryptophan synthase alpha chain: A7982_12982; tryptophan synthase beta chain: A7982_12983.
S-Adenosyl-L-methionine <=> S-Adenosylmethioninamine. S-Adenosyl-L-methionine + H+ <=> S-Adenosylmethioninamine + CO2 (R00178, EC 4.1.1.50). Catalysed by S-adenosylmethionine decarboxylase: A7982_00984.
L-Arginine <=> L-Citrulline. L-Arginine + H2O <=> L-Citrulline + Ammonia (R00552, EC 3.5.3.6). Catalysed by arginine deiminase: A7982_02849, A7982_02850.
L-Arginine <=> Agmatine. L-Arginine <=> Agmatine + CO2 (R00566, EC 4.1.1.19). Catalysed by arginine decarboxylase: A7982_00187.
Agmatine <=> Putrescine. Agmatine + H2O <=> Putrescine + Urea (R01157, EC 3.5.3.11). Catalysed by agmatinase: A7982_00531.
Propanoyl-CoA <=> (S)-Methylmalonyl-CoA. ATP + Propanoyl-CoA + HCO3- <=> ADP + Orthophosphate + (S)-Methylmalonyl-CoA (R01859, EC 6.4.1.3). Catalysed by propionyl-CoA carboxylase beta subunit: A7982_08307.
Isocitrate <=> 2-Oxoglutarate. Isocitrate + NAD+ <=> 2-Oxoglutarate + CO2 + NADH + H+ (R00709, EC 1.1.1.41). Catalysed by isocitrate dehydrogenase (NAD+): A7982_09637.
Isocitrate <=> Oxalosuccinate. Isocitrate + NADP+ <=> Oxalosuccinate + NADPH + H+ (R01899, EC 1.1.1.42). Catalysed by isocitrate dehydrogenase: A7982_06955.
Oxalosuccinate <=> 2-Oxoglutarate. Oxalosuccinate <=> 2-Oxoglutarate + CO2 (R00268, EC 1.1.1.42). Catalysed by isocitrate dehydrogenase: A7982_06955.
(S)-Malate <=> Fumarate. (S)-Malate <=> Fumarate + H2O (R01082, EC 4.2.1.2). Catalysed by fumarate hydratase, class I: A7982_12564; fumarate hydratase, class II: A7982_01358, A7982_09718.
D-Glucose 1-phosphate <=> alpha-D-Glucose 6-phosphate (R00959, EC 5.4.2.2). Catalysed by phosphomannomutase / phosphoglucomutase: A7982_09162.
alpha-D-Glucose 6-phosphate <=> beta-D-Glucose 6-phosphate (R02739, EC 5.3.1.9). Catalysed by glucose-6-phosphate isomerase: A7982_00394.
beta-D-Glucose 6-phosphate <=> D-Glucono-1,5-lactone 6-phosphate. beta-D-Glucose 6-phosphate + NADP+ <=> D-Glucono-1,5-lactone 6-phosphate + NADPH + H+ (R02736, EC 1.1.1.363, 1.1.1.49). Catalysed by glucose-6-phosphate 1-dehydrogenase: A7982_05001, A7982_06877.
D-Glucono-1,5-lactone 6-phosphate <=> 6-Phospho-D-gluconate. D-Glucono-1,5-lactone 6-phosphate + H2O <=> 6-Phospho-D-gluconate (R02035, EC 3.1.1.31). Catalysed by 6-phosphogluconolactonase: A7982_04999; 6-phosphogluconolactonase: A7982_07201.
6-Phospho-D-gluconate <=> D-Ribulose 5-phosphate. 6-Phospho-D-gluconate + NADP+ <=> D-Ribulose 5-phosphate + CO2 + NADPH + H+ (R01528, EC 1.1.1.44). Catalysed by 6-phosphogluconate dehydrogenase: A7982_03656, A7982_05002, A7982_06876.
6-Phospho-D-gluconate <=> D-Ribulose 5-phosphate. 6-Phospho-D-gluconate + NAD+ <=> D-Ribulose 5-phosphate + CO2 + NADH + H+ (R10221, EC 1.1.1.343). Catalysed by 6-phosphogluconate dehydrogenase: A7982_03656, A7982_05002, A7982_06876.
beta-D-Glucose 6-phosphate <=> D-Glucono-1,5-lactone 6-phosphate. beta-D-Glucose 6-phosphate + NAD+ <=> D-Glucono-1,5-lactone 6-phosphate + NADH + H+ (R10907, EC 1.1.1.363). Catalysed by glucose-6-phosphate 1-dehydrogenase: A7982_05001, A7982_06877.
alpha-D-Glucose 6-phosphate <=> beta-D-Fructose 6-phosphate (R02740, EC 5.3.1.9). Catalysed by glucose-6-phosphate isomerase: A7982_00394.
alpha-D-Glucose 6-phosphate <=> D-Fructose 6-phosphate (R13199, EC 5.3.1.9). Catalysed by glucose-6-phosphate isomerase: A7982_00394.
D-Glucose 1-phosphate <=> D-Glucose 6-phosphate (R08639, EC 5.4.2.2). Catalysed by phosphomannomutase / phosphoglucomutase: A7982_09162.
D-Glucose 6-phosphate <=> D-Glucose. ATP + D-Glucose <=> ADP + D-Glucose 6-phosphate (R00299, EC 2.7.1.2). Catalysed by glucokinase: A7982_01065.
D-Glucono-1,5-lactone <=> D-Gluconic acid. D-Glucono-1,5-lactone + H2O <=> D-Gluconic acid (R01519, EC 3.1.1.17). Catalysed by gluconolactonase: A7982_04183.
D-Glucose 6-phosphate <=> D-Fructose 6-phosphate (R00771, EC 5.3.1.9). Catalysed by glucose-6-phosphate isomerase: A7982_00394.
D-Glucose 6-phosphate <=> 1D-myo-Inositol 3-phosphate (R07324, EC 5.5.1.4). Catalysed by myo-inositol-1-phosphate synthase: A7982_00835, A7982_10239.
1D-myo-Inositol 3-phosphate <=> myo-Inositol. 1D-myo-Inositol 3-phosphate + H2O <=> myo-Inositol + Orthophosphate (R01187, EC 3.1.3.25). Catalysed by myo-inositol-1(or 4)-monophosphatase: A7982_08569.
Starch <=> D-Glucose 1-phosphate. Starch + Orthophosphate <=> Amylose + D-Glucose 1-phosphate (R02111, EC 2.4.1.1). Catalysed by glycogen phosphorylase: A7982_01735; 4-alpha-glucanotransferase: A7982_02310, A7982_03150.
Starch <=> Maltose + Dextrin. Starch <=> Dextrin + Maltose (R02112, EC 3.2.1.1, 3.2.1.133). Catalysed by alpha-amylase: A7982_10659, A7982_13019; cyclomaltodextrinase / maltogenic alpha-amylase / neopullulanase: A7982_05844; maltose alpha-D-glucosyltransferase / alpha-amylase: A7982_02311.
Maltodextrin <=> Maltose. Maltodextrin + H2O <=> Maltose (R11262, EC 3.2.1.1, 3.2.1.133). Catalysed by alpha-amylase: A7982_10659, A7982_13019; cyclomaltodextrinase / maltogenic alpha-amylase / neopullulanase: A7982_05844; maltose alpha-D-glucosyltransferase / alpha-amylase: A7982_02311.
3,4-Dihydroanhydrorhodovibrin <=> 3',4'-Dihydrorhodovibrin. 3,4-Dihydroanhydrorhodovibrin + H2O <=> 3',4'-Dihydrorhodovibrin (R07528, EC 4.2.1.131). Catalysed by carotenoid 1,2-hydratase: A7982_08936.
L-Homoserine <=> O-Succinyl-L-homoserine. Succinyl-CoA + L-Homoserine <=> CoA + O-Succinyl-L-homoserine (R01777, EC 2.3.1.46). Catalysed by homoserine O-acetyltransferase/O-succinyltransferase: A7982_02860.
O-Succinyl-L-homoserine <=> Succinate + L-Cystathionine. O-Succinyl-L-homoserine + L-Cysteine <=> L-Cystathionine + Succinate (R03260, EC 2.5.1.48). Catalysed by cystathionine gamma-synthase: A7982_08555.
Succinate <=> Succinyl-CoA. ATP + Succinate + CoA <=> ADP + Orthophosphate + Succinyl-CoA (R00405, EC 6.2.1.5). Catalysed by succinyl-CoA synthetase alpha subunit: A7982_08794; succinyl-CoA synthetase beta subunit: A7982_08795.
Succinate <=> Fumarate. Quinone + Succinate <=> Hydroquinone + Fumarate (R02164, EC 1.3.5.1). Catalysed by succinate dehydrogenase flavoprotein subunit: A7982_06387, A7982_09263; succinate dehydrogenase iron-sulfur subunit: A7982_06386, A7982_09262; succinate dehydrogenase cytochrome b subunit: A7982_00408, A7982_09264, A7982_12675.
L-Threonine <=> Glycine. L-Threonine <=> Glycine + Acetaldehyde (R00751, EC 4.1.2.48). Catalysed by threonine aldolase: A7982_00552, A7982_13282.
Chlorobactene <=> Hydroxychlorobactene. Chlorobactene + H2O <=> Hydroxychlorobactene (R07543, EC 4.2.1.131). Catalysed by carotenoid 1,2-hydratase: A7982_08936.
beta-Citronellol <=> (R)-(+)-Citronellal. beta-Citronellol + NAD+ <=> (R)-(+)-Citronellal + NADH + H+ (R10125, EC 1.1.1.-). Catalysed by citronellol/citronellal dehydrogenase: A7982_00234, A7982_13253.
Penicillin <=> 6-Aminopenicillanate. Penicillin + H2O <=> Carboxylate + 6-Aminopenicillanate (R02170, EC 3.5.1.11). Catalysed by penicillin G amidase: A7982_09454.
Fe-coproporphyrin III <=> Coproporphyrin III. Fe-coproporphyrin III + 2 H+ <=> Coproporphyrin III + Fe2+ (R11329, EC 4.99.1.9). Catalysed by protoporphyrin/coproporphyrin ferrochelatase: A7982_00340.
Aminofructose 6-phosphate <=> Iminoerythrose 4-phosphate. Aminofructose 6-phosphate + D-Ribose 5-phosphate <=> Iminoerythrose 4-phosphate + Sedoheptulose 7-phosphate (R06590, EC 2.2.1.1). Catalysed by transketolase: A7982_03238, A7982_03263, A7982_08416, A7982_08417.
AMP <=> ADP. ATP + AMP <=> 2 ADP (R00127, EC 2.7.4.3). Catalysed by adenylate kinase: A7982_09505.
IMP <=> 1-(5'-Phosphoribosyl)-5-formamido-4-imidazolecarboxamide. IMP + H2O <=> 1-(5'-Phosphoribosyl)-5-formamido-4-imidazolecarboxamide (R01127, EC 3.5.4.10). Catalysed by phosphoribosylaminoimidazolecarboxamide formyltransferase / IMP cyclohydrolase: A7982_02805.
IMP <=> Xanthosine 5'-phosphate. IMP + NAD+ + H2O <=> Xanthosine 5'-phosphate + NADH + H+ (R01130, EC 1.1.1.205). Catalysed by IMP dehydrogenase: A7982_09898.
Xanthosine 5'-phosphate <=> Xanthine. Xanthosine 5'-phosphate + Diphosphate <=> Xanthine + 5-Phospho-alpha-D-ribose 1-diphosphate (R02142, EC 2.4.2.8). Catalysed by hypoxanthine phosphoribosyltransferase: A7982_09029.
Xanthosine 5'-phosphate <=> Xanthosine. Xanthosine 5'-phosphate + H2O <=> Xanthosine + Orthophosphate (R02719, EC 3.1.3.5). Catalysed by 5'-nucleotidase: A7982_04601, A7982_06608; 5'/3'-nucleotidase: A7982_02566; 5'-nucleotidase / UDP-sugar diphosphatase: A7982_06721, A7982_09170.
Xanthosine <=> Xanthine. Xanthosine + Orthophosphate <=> Xanthine + alpha-D-Ribose 1-phosphate (R02297, EC 2.4.2.1). Catalysed by purine-nucleoside phosphorylase: A7982_07637; purine-nucleoside phosphorylase: A7982_01477.
L-Asparagine <=> L-Aspartate. L-Asparagine + H2O <=> L-Aspartate + Ammonia (R00485, EC 3.5.1.1). Catalysed by L-asparaginase: A7982_08962; L-asparaginase / beta-aspartyl-peptidase: A7982_03230, A7982_03686.
Sulfate <=> Adenylyl sulfate. ATP + Sulfate <=> Diphosphate + Adenylyl sulfate (R00529, EC 2.7.7.4). Catalysed by sulfate adenylyltransferase subunit 1: A7982_04648; sulfate adenylyltransferase subunit 2: A7982_04649; sulfate adenylyltransferase: A7982_06710.
L-Asparagine <=> L-Aspartate. ATP + L-Aspartate + L-Glutamine + H2O <=> AMP + Diphosphate + L-Asparagine + L-Glutamate (R00578, EC 6.3.5.4). Catalysed by asparagine synthase (glutamine-hydrolysing): A7982_01898, A7982_03235, A7982_07497, A7982_07501.
N-Acetylornithine <=> L-Ornithine. N-Acetylornithine + H2O <=> Acetate + L-Ornithine (R00669, EC 3.5.1.16). Catalysed by acetylornithine deacetylase: A7982_00313.
(S)-Lactate <=> Pyruvate. (S)-Lactate + NAD+ <=> Pyruvate + NADH + H+ (R00703, EC 1.1.1.27). Catalysed by L-lactate dehydrogenase: A7982_11944.
Ethanol <=> Acetaldehyde. Ethanol + NADP+ <=> Acetaldehyde + NADPH + H+ (R00746, EC 1.1.1.2). Catalysed by alcohol/geraniol dehydrogenase (NADP+): A7982_00710; alcohol dehydrogenase (NADP+): A7982_01503, A7982_06140, A7982_06256, A7982_12919.
Ethanol <=> Acetaldehyde. Ethanol + NAD+ <=> Acetaldehyde + NADH + H+ (R00754, EC 1.1.1.1). Catalysed by S-(hydroxymethyl)glutathione dehydrogenase / alcohol dehydrogenase: A7982_03166; alcohol dehydrogenase, propanol-preferring: A7982_02026.
5-Phosphoribosylamine <=> 5-Phospho-alpha-D-ribose 1-diphosphate. 5-Phosphoribosylamine + Diphosphate + L-Glutamate <=> L-Glutamine + 5-Phospho-alpha-D-ribose 1-diphosphate + H2O (R01072, EC 2.4.2.14). Catalysed by amidophosphoribosyltransferase: A7982_05100.
L-Leucine <=> 4-Methyl-2-oxopentanoate. L-Leucine + H2O + NAD+ <=> 4-Methyl-2-oxopentanoate + Ammonia + NADH + H+ (R01088, EC 1.4.1.9). Catalysed by leucine dehydrogenase: A7982_09767.
L-Leucine <=> 4-Methyl-2-oxopentanoate. L-Leucine + 2-Oxoglutarate <=> 4-Methyl-2-oxopentanoate + L-Glutamate (R01090, EC 2.6.1.42). Catalysed by branched-chain amino acid aminotransferase: A7982_07821, A7982_10858.
Butanoyl-CoA <=> Crotonoyl-CoA. Butanoyl-CoA + NAD+ <=> Crotonoyl-CoA + NADH + H+ (R01171, EC 1.3.1.44). Catalysed by enoyl-[acyl-carrier protein] reductase / trans-2-enoyl-CoA reductase (NAD+): A7982_13003.
Butanoyl-CoA <=> Crotonoyl-CoA. Butanoyl-CoA + FAD <=> FADH2 + Crotonoyl-CoA (R01175, EC 1.3.8.7). Catalysed by acyl-CoA dehydrogenase: A7982_01742, A7982_02765, A7982_05426, A7982_06984, A7982_09594, A7982_10595.
beta-D-Glucose <=> beta-D-Glucose 6-phosphate. ATP + beta-D-Glucose <=> ADP + beta-D-Glucose 6-phosphate (R01600, EC 2.7.1.2). Catalysed by glucokinase: A7982_01065.
beta-D-Glucose <=> beta-D-Glucose 6-phosphate. Polyphosphate + beta-D-Glucose <=> Polyphosphate + beta-D-Glucose 6-phosphate (R02187, EC 2.7.1.63). Catalysed by polyphosphate glucokinase: A7982_09717.
alpha-D-Glucose <=> alpha-D-Glucose 6-phosphate. ATP + alpha-D-Glucose <=> ADP + alpha-D-Glucose 6-phosphate (R01786, EC 2.7.1.2). Catalysed by glucokinase: A7982_01065.
(S)-3-Hydroxybutanoyl-CoA <=> Acetoacetyl-CoA. (S)-3-Hydroxybutanoyl-CoA + NAD+ <=> Acetoacetyl-CoA + NADH + H+ (R01975, EC 1.1.1.35). Catalysed by 3-hydroxyacyl-CoA dehydrogenase / enoyl-CoA hydratase / 3-hydroxybutyryl-CoA epimerase: A7982_03091, A7982_10148.
alpha-D-Glucose <=> alpha-D-Glucose 6-phosphate. Polyphosphate + alpha-D-Glucose <=> Polyphosphate + alpha-D-Glucose 6-phosphate (R02189, EC 2.7.1.63). Catalysed by polyphosphate glucokinase: A7982_09717.
N-Acetylornithine <=> N-Acetyl-L-glutamate 5-semialdehyde. N-Acetylornithine + 2-Oxoglutarate <=> N-Acetyl-L-glutamate 5-semialdehyde + L-Glutamate (R02283, EC 2.6.1.11). Catalysed by acetylornithine/N-succinyldiaminopimelate aminotransferase: A7982_08483.
Prunasin <=> Mandelonitrile. Prunasin + H2O <=> Mandelonitrile + D-Glucose (R02558, EC 3.2.1.21). Catalysed by beta-glucosidase: A7982_03348, A7982_05153, A7982_10784.
Long-chain alcohol <=> Wax ester. Long-chain acyl-CoA + Long-chain alcohol <=> CoA + Wax ester (R13459, EC 2.3.1.75). Catalysed by wax synthase / diacylglycerol O-acyltransferase: A7982_06895.
Prunasin <=> Amygdalin. Prunasin + D-Glucose <=> Amygdalin + H2O (R02985, EC 3.2.1.21). Catalysed by beta-glucosidase: A7982_03348, A7982_05153, A7982_10784.
(S)-3-Hydroxybutanoyl-CoA <=> Crotonoyl-CoA. (S)-3-Hydroxybutanoyl-CoA <=> Crotonoyl-CoA + H2O (R03026, EC 4.2.1.150, 4.2.1.17). Catalysed by short-chain-enoyl-CoA hydratase: A7982_06801, A7982_10107; 3-hydroxyacyl-CoA dehydrogenase / enoyl-CoA hydratase / 3-hydroxybutyryl-CoA epimerase: A7982_03091, A7982_10148.
(S)-2-Methylbutanoyl-CoA <=> 2-Methylbut-2-enoyl-CoA. (S)-2-Methylbutanoyl-CoA + Acceptor <=> 2-Methylbut-2-enoyl-CoA + Reduced acceptor (R03172, EC 1.3.8.7). Catalysed by acyl-CoA dehydrogenase: A7982_01742, A7982_02765, A7982_05426, A7982_06984, A7982_09594, A7982_10595.
Lathosterol <=> 5alpha-Cholest-8-en-3beta-ol (R03353, EC 5.3.3.5). Catalysed by cholestenol Delta-isomerase: A7982_02974.
5-Phosphoribosylamine <=> 5'-Phosphoribosylglycinamide. ATP + 5-Phosphoribosylamine + Glycine <=> ADP + Orthophosphate + 5'-Phosphoribosylglycinamide (R04144, EC 6.3.4.13). Catalysed by phosphoribosylamine---glycine ligase: A7982_10046.
5'-Phosphoribosylglycinamide <=> 5'-Phosphoribosyl-N-formylglycinamide. 10-Formyltetrahydrofolate + 5'-Phosphoribosylglycinamide <=> Tetrahydrofolate + 5'-Phosphoribosyl-N-formylglycinamide (R04325, EC 2.1.2.2). Catalysed by phosphoribosylglycinamide formyltransferase 1: A7982_08884.
5'-Phosphoribosyl-N-formylglycinamide <=> 2-(Formamido)-N1-(5'-phosphoribosyl)acetamidine. ATP + 5'-Phosphoribosyl-N-formylglycinamide + L-Glutamine + H2O <=> ADP + Orthophosphate + 2-(Formamido)-N1-(5'-phosphoribosyl)acetamidine + L-Glutamate (R04463, EC 6.3.5.3). Catalysed by phosphoribosylformylglycinamidine synthase subunit PurS: A7982_11536; phosphoribosylformylglycinamidine synthase subunit PurQ / glutaminase: A7982_08322; phosphoribosylformylglycinamidine synthase subunit PurL: A7982_07536.
2-(Formamido)-N1-(5'-phosphoribosyl)acetamidine <=> Aminoimidazole ribotide. ATP + 2-(Formamido)-N1-(5'-phosphoribosyl)acetamidine <=> ADP + Orthophosphate + Aminoimidazole ribotide (R04208, EC 6.3.3.1). Catalysed by phosphoribosylformylglycinamidine cyclo-ligase: A7982_08888.
5-Carboxyamino-1-(5-phospho-D-ribosyl)imidazole <=> 1-(5-Phospho-D-ribosyl)-5-amino-4-imidazolecarboxylate (R07405, EC 5.4.99.18). Catalysed by 5-(carboxyamino)imidazole ribonucleotide mutase: A7982_10047.
1-(5-Phospho-D-ribosyl)-5-amino-4-imidazolecarboxylate <=> 1-(5'-Phosphoribosyl)-5-amino-4-(N-succinocarboxamide)-imidazole. ATP + 1-(5-Phospho-D-ribosyl)-5-amino-4-imidazolecarboxylate + L-Aspartate <=> ADP + Orthophosphate + 1-(5'-Phosphoribosyl)-5-amino-4-(N-succinocarboxamide)-imidazole (R04591, EC 6.3.2.6). Catalysed by phosphoribosylaminoimidazole-succinocarboxamide synthase: A7982_11514.
1-(5'-Phosphoribosyl)-5-amino-4-(N-succinocarboxamide)-imidazole <=> 1-(5'-Phosphoribosyl)-5-amino-4-imidazolecarboxamide. 1-(5'-Phosphoribosyl)-5-amino-4-(N-succinocarboxamide)-imidazole <=> Fumarate + 1-(5'-Phosphoribosyl)-5-amino-4-imidazolecarboxamide (R04559, EC 4.3.2.2). Catalysed by adenylosuccinate lyase: A7982_09206.
1-(5'-Phosphoribosyl)-5-amino-4-imidazolecarboxamide <=> 1-(5'-Phosphoribosyl)-5-formamido-4-imidazolecarboxamide. 10-Formyltetrahydrofolate + 1-(5'-Phosphoribosyl)-5-amino-4-imidazolecarboxamide <=> Tetrahydrofolate + 1-(5'-Phosphoribosyl)-5-formamido-4-imidazolecarboxamide (R04560, EC 2.1.2.3). Catalysed by phosphoribosylaminoimidazolecarboxamide formyltransferase / IMP cyclohydrolase: A7982_02805.
(2S,3S)-3-Hydroxy-2-methylbutanoyl-CoA <=> 2-Methylacetoacetyl-CoA. (2S,3S)-3-Hydroxy-2-methylbutanoyl-CoA + NAD+ <=> 2-Methylacetoacetyl-CoA + NADH + H+ (R04203, EC 1.1.1.35). Catalysed by 3-hydroxyacyl-CoA dehydrogenase / enoyl-CoA hydratase / 3-hydroxybutyryl-CoA epimerase: A7982_03091, A7982_10148.
(2S,3S)-3-Hydroxy-2-methylbutanoyl-CoA <=> 2-Methylbut-2-enoyl-CoA. (2S,3S)-3-Hydroxy-2-methylbutanoyl-CoA <=> 2-Methylbut-2-enoyl-CoA + H2O (R04204, EC 4.2.1.17). Catalysed by 3-hydroxyacyl-CoA dehydrogenase / enoyl-CoA hydratase / 3-hydroxybutyryl-CoA epimerase: A7982_03091, A7982_10148.
2-Octaprenyl-6-methoxy-1,4-benzoquinone <=> 2-Octaprenyl-3-methyl-6-methoxy-1,4-benzoquinone. 2-Octaprenyl-6-methoxy-1,4-benzoquinone + S-Adenosyl-L-methionine <=> 2-Octaprenyl-3-methyl-6-methoxy-1,4-benzoquinone + S-Adenosyl-L-homocysteine (R04990). Catalysed by demethylmenaquinone methyltransferase / 2-methoxy-6-polyprenyl-1,4-benzoquinol methylase: A7982_03743.
Lathosterol <=> 7-Dehydrocholesterol. Lathosterol + 2 Ferrocytochrome b5 + Oxygen + 2 H+ <=> 7-Dehydrocholesterol + 2 Ferricytochrome b5 + 2 H2O (R07215, EC 1.14.19.20). Catalysed by Delta7-sterol 5-desaturase: A7982_05543, A7982_06694, A7982_06884, A7982_09250.
Diplopterol <=> Squalene. Squalene + H2O <=> Diplopterol (R07323, EC 4.2.1.129). Catalysed by squalene-hopene/tetraprenyl-beta-curcumene cyclase: A7982_05934, A7982_06057.
dTDP-6-deoxy-beta-L-talose <=> dTDP-L-rhamnose (R10279, EC 5.1.3.25). Catalysed by dTDP-L-rhamnose 4-epimerase: A7982_05839.
UDP-glucose <=> D-Glucose 1-phosphate. UTP + D-Glucose 1-phosphate <=> Diphosphate + UDP-glucose (R00289, EC 2.7.7.9). Catalysed by UTP--glucose-1-phosphate uridylyltransferase: A7982_09346.
D-Fructose <=> D-Fructose 6-phosphate. ATP + D-Fructose <=> ADP + D-Fructose 6-phosphate (R00760, EC 2.7.1.4). Catalysed by fructokinase: A7982_12664.
Sucrose <=> D-Fructose. Sucrose + H2O <=> D-Fructose + D-Glucose (R00801, EC 3.2.1.20). Catalysed by alpha-glucosidase: A7982_04014, A7982_04470.
UDP-glucose <=> alpha,alpha'-Trehalose 6-phosphate. UDP-glucose + alpha-D-Glucose 6-phosphate <=> UDP + alpha,alpha'-Trehalose 6-phosphate (R02737, EC 2.4.1.15). Catalysed by trehalose 6-phosphate synthase/phosphatase: A7982_01998, A7982_08571, A7982_12573.
alpha,alpha'-Trehalose 6-phosphate <=> alpha,alpha-Trehalose. alpha,alpha'-Trehalose 6-phosphate + H2O <=> alpha,alpha-Trehalose + Orthophosphate (R02778, EC 3.1.3.12). Catalysed by trehalose 6-phosphate synthase/phosphatase: A7982_01998, A7982_08571, A7982_12573.
Prephytoene diphosphate <=> all-trans-Phytoene + Diphosphate (R07270, EC 2.5.1.32). Catalysed by 15-cis-phytoene synthase: A7982_08938.
Episterol + 2 Ferrocytochrome b5 + Oxygen + 2 H+ <=> 5,7,24(28)-Ergostatrienol + 2 Ferricytochrome b5 + 2 H2O (R07505). Catalysed by Delta7-sterol 5-desaturase: A7982_05543, A7982_06694, A7982_06884, A7982_09250.
Enzyme N6-(dihydrolipoyl)lysine + NAD+ <=> Enzyme N6-(lipoyl)lysine + NADH + H+ (R07618, EC 1.8.1.4). Catalysed by dihydrolipoyl dehydrogenase: A7982_08670, A7982_11365.

## Other genes on the map
A7982_09082: Pyruvate,phosphate dikinase [K01006; EC 2.7.9.1]
A7982_11144: N-acetyl-gamma-glutamyl-phosphate reductase [K05829; EC 1.2.1.103, 1.2.1.106]
A7982_12890: hypothetical protein [K19200]

## Modules complete in this genome
Cysteine biosynthesis, serine => cysteine (M00021)
Shikimate pathway, phosphoenolpyruvate + erythrose-4P => chorismate (M00022)
Tryptophan biosynthesis, chorismate => tryptophan (M00023)
Riboflavin biosynthesis, plants and bacteria, GTP => riboflavin/FMN/FAD (M00125)
C10-C20 isoprenoid biosynthesis, bacteria (M00364)
C10-C20 isoprenoid biosynthesis, archaea (M00365)
Histidine biosynthesis, PRPP => histidine (M00026)
Glyoxylate cycle (M00012)
Threonine biosynthesis, aspartate => homoserine => threonine (M00018)
Lycopene biosynthesis, geranylgeranyl-PP => lycopene (M00097)
